# Chitobiose Degradation (PW508762)

Organism: Escherichia coli O127:H6 str. E2348/69
Category: Metabolic
Propagated by homology from PW002042

## Summary
Diacetylchitobiose (also known as N,N'-diacetylchitobiose and chitobiose) is a sole source of carbon for E.coli. PTS system mannitol-specific EIICBA component facilitates the imports of diacetylchitobiose as well as the phosphorylation to diacetylchitobiose 6'-phosphate. Later on, diacetylchitobiose 6'-phosphate is hydrolyzed to N-monoacetylchitobiose 6'-phosphate, which also produce acetic acid. N-monoacetylchitobiose 6'-phosphate undergoes further hydrolyzation to form N-Acetyl-D-Glucosamine 6-Phosphate and glucosamine by monoacetylchitobiose-6-phosphate hydrolase.